# De Novo Triacylglycerol Biosynthesis TG(i-20:0/i-19:0/i-24:0) (SMP0040590, PW041494)

Organism: Homo sapiens
Category: Metabolic

## Summary
A triglyceride (TG, triacylglycerol, TAG, or triacylglyceride) is an ester derived from glycerol and three fatty acids. Triglycerides are the main constituents of body fat in humans and other animals, as well as vegetable fat. They are also present in the blood to enable the bidirectional transference of adipose fat and blood glucose from the liver, and are a major component of human skin oils. (Wikipedia) De novo biosynthesis of triglycerides is also known as the phosphatidic acid pathway, and it is mainly associated with the liver and adipose tissue. All membrane-localized enzymes are coloured dark green in the image. First, dihydroxyacetone phosphate (or glycerone phosphate) from glycolysis is used by the cytosolic enzyme glycerol-3-phosphate dehydrogenase [NAD(+)] to synthesize sn-glycerol 3-phosphate. Second, the mitochondrial outer membrane enzyme glycerol-3-phosphate acyltransferase esterifies an acyl-group to the sn-1 position of sn-glycerol 3-phosphate to form 1-acyl-sn-glycerol 3-phosphate (lysophosphatidic acid or LPA). The next three steps are localized to the endoplasmic reticulum membrane. The enzyme 1-acyl-sn-glycerol-3-phosphate acyltransferase converts LPA into phosphatidic acid (1,2-diacyl-sn-glycerol 3-phosphate) by esterifying an acyl-group to the sn-2 position of the glycerol backbone. Next, magnesium-dependent phosphatidate phosphatase catalyzes the conversion of phosphatidic acid into diacylglycerol. Last, the enzyme diacylglycerol O-acyltransferase synthesizes triacylglycerol from diacylglycerol and a fatty acyl-CoA.

## Proteins
Glycerol-3-phosphate acyltransferase 1, mitochondrial (GPAM, Q9HCL2); Glycerol-3-phosphate dehydrogenase [NAD(+)], cytoplasmic (GPD1, P21695); 1-acyl-sn-glycerol-3-phosphate acyltransferase alpha (AGPAT1, Q99943); Diacylglycerol O-acyltransferase 1 (DGAT1, O75907); Phosphatidate phosphatase LPIN1 (LPIN1, Q14693)

## Metabolites
Coenzyme A; DG(i-20:0/i-19:0/0:0); Dihydroxyacetone phosphate; Glycerol 3-phosphate; Hydrogen Ion; Isoeicosanoyl-CoA; Isononadecanoyl-CoA; Isotetracosanoyl-CoA; LPA(i-20:0/0:0); NAD; NADH; PA(i-20:0/i-19:0); Phosphate; TG(i-20:0/i-19:0/i-24:0); Water

## Steps
1. NADH + Dihydroxyacetone phosphate + Hydrogen Ion => NAD + Glycerol 3-phosphate; enzyme: Glycerol-3-phosphate dehydrogenase [NAD(+)], cytoplasmic (GPD1)
2. Isoeicosanoyl-CoA + Glycerol 3-phosphate => Coenzyme A + LPA(i-20:0/0:0); enzyme: Glycerol-3-phosphate acyltransferase 1, mitochondrial (GPAM)
3. LPA(i-20:0/0:0) + Isononadecanoyl-CoA => Coenzyme A + PA(i-20:0/i-19:0); enzyme: 1-acyl-sn-glycerol-3-phosphate acyltransferase alpha (AGPAT1)
4. Water + PA(i-20:0/i-19:0) => DG(i-20:0/i-19:0/0:0) + Phosphate; enzyme: Phosphatidate phosphatase LPIN1 (LPIN1)
5. Isotetracosanoyl-CoA + DG(i-20:0/i-19:0/0:0) => Coenzyme A + TG(i-20:0/i-19:0/i-24:0); enzyme: Diacylglycerol O-acyltransferase 1 (DGAT1)

## Linked pathways
Glycolysis via Dihydroxyacetone phosphate

## References
PMID 18238778, PMID 21873652, PMID 16214399, PMID 8944226, PMID 24549054, PMID 7772607, PMID 14702039, PMID 17974005